One subsystem of blankName (saracardoso/Metabolic_Models), a genome-scale metabolic model of Homo sapiens: 32 reactions and 48 genes.

- isocitrate + NADP+ → AKG + CO2 + NADPH in the peroxisome. MAR00712 (EC 1.1.1.42), encoded by IDH1 or IDH2. PMID 15173171, 10521434.
- 2 ferricytochrome B5 + NADH → 2 ferrocytochrome B5 + H+ + NAD+ in the cytosol. MAR03992 (EC 1.6.2.2), encoded by CYB5R4 or CYB5R3 or CYB5R1 or CYB5R2 or CYB5R5. PMID 2500149, 6841358, 7294831, 8143727. Closed in the default model.
- 3-hydroxyanthranilate + O2 → 2-amino-3-carboxymuconate semialdehyde + H+ in the cytosol. MAR04228 (EC 1.13.11.6), encoded by HAAO. PMID 12007609.
- H2O + NAD+ → AMP + 2 H+ + nicotinamide D-ribonucleotide in the cytosol. MAR04263 (EC 3.6.1.22), encoded by NUDT12. Closed in the default model.
- H2O + nicotinamide D-ribonucleotide → H+ + NH3 + nicotinate ribonucleotide in the cytosol. MAR04259 (EC 3.5.1.42), no gene assigned. PMID 7021549. Closed in the default model.
- H2O + nicotinate ribonucleotide → nicotinate D-ribonucleoside + Pi in the cytosol. MAR04252 (EC 3.1.3.5), encoded by ACP3 or NT5C2 or NT5C1A or NT5C3A or NT5C or NT5E or NT5C3B or RBAK or NT5C1B or NT5M or NT5C1B-RDH14. PMID 11690631, 17405878, 6284244, 7999131.
- ATP + nicotinate D-ribonucleoside → ADP + H+ + nicotinate ribonucleotide in the cytosol. MAR04253, encoded by NMRK2 or NMRK1.
- H+ + nicotinate + PRPP ⇌ nicotinate ribonucleotide + PPi in the cytosol. MAR04254 (EC 2.4.2.11), encoded by NAPRT. PMID 17604275.
- ATP + H+ + nicotinate ribonucleotide ⇌ deamido-NAD + PPi in the cytosol. MAR04257 (EC 2.7.7.1, 2.7.7.18), encoded by NMNAT2 or NMNAT3 or NMNAT1.
- deamido-NAD + H2O → AMP + 2 H+ + nicotinate ribonucleotide in the cytosol. MAR04255 (EC 3.6.1.22, 3.6.1.9), encoded by NUDT12 or ENPP3 or ENPP1. PMID 11579996, 11946484. Closed in the default model.
- ATP + deamido-NAD + glutamine + H2O → AMP + glutamate + H+ + NAD+ + PPi in the cytosol. MAR04260 (EC 6.3.5.1), encoded by NADSYN1. PMID 11947665, 12547821, 2107886.
- ATP + deamido-NAD + NH3 → AMP + NAD+ + PPi in the cytosol. MAR04261 (EC 6.3.5.1), encoded by NADSYN1.
- nicotinate D-ribonucleoside + Pi → H+ + nicotinate + ribose-1-phosphate in the cytosol. MAR04662 (EC 2.4.2.1), encoded by PNP. PMID 2301, 37803.
- H+ + nicotinamide + ribose-1-phosphate ⇌ nicotinamide ribonucleoside + Pi in the cytosol. MAR08791 (EC 2.4.2.1), encoded by PNP.
- ATP + nicotinamide ribonucleoside → ADP + H+ + nicotinamide D-ribonucleotide in the cytosol. MAR04265 (EC 2.7.1.22), encoded by NMRK2 or NMRK1.
- nicotinamide D-ribonucleotide + PPi ⇌ H+ + nicotinamide + PRPP in the cytosol. MAR04262 (EC 2.4.2.12), encoded by NAMPT. PMID 12555668, 1443581, 14612543, 4344987, 6176238.
- nicotinamide + SAM → 1-methylnicotinamide + SAH in the cytosol. MAR07676 (EC 2.1.1.1), encoded by NNMT.
- 2 H+ + PRPP + quinolinate → CO2 + nicotinate ribonucleotide + PPi in the cytosol. MAR04251 (EC 2.4.2.19), encoded by QPRT. PMID 17868694. Closed in the default model.
- H2O + nicotinamide D-ribonucleotide → nicotinamide ribonucleoside + Pi in the cytosol. MAR04264 (EC 3.1.3.5), encoded by ACP3 or NT5C2 or NT5C1A or NT5C3A or NT5C or NT5E or NT5C3B or NT5C1B or NT5M or NT5C1B-RDH14. Closed in the default model.
- ATP + H+ + nicotinamide D-ribonucleotide → NAD+ + PPi in the cytosol. Nicotinamide-Nucleotide Adenylyltransferase (EC 2.7.4.6), encoded by NMNAT2 or NMNAT3.
- ATP + H+ + nicotinamide D-ribonucleotide → NAD+ + PPi in the mitochondria. MAR04267 (EC 2.7.7.1), encoded by NMNAT2 or NMNAT3 or NMNAT1. Closed in the default model.
- ATP + NAD+ → ADP + H+ + NADP+ in the cytosol. MAR04269 (EC 2.7.1.23), encoded by NADK or NADK2. PMID 11594753.
- H2O + NADP+ → NAD+ + Pi in the cytosol. MAR04270 (EC 3.1.3.2), encoded by ACP3 or ACP5 or ACP4 or ACP1 or PXYLP1 or ACP6 or ACP7. Closed in the default model.
- ATP + H+ + nicotinate ribonucleotide ⇌ deamido-NAD + PPi in the nucleus. MAR04276 (EC 2.7.7.1), encoded by NMNAT1.
- ATP + deamido-NAD + NH3 → AMP + NAD+ + PPi in the nucleus. MAR04278 (EC 6.3.5.1), encoded by NADSYN1.
- H2O + NAD+ → ADP-ribose + H+ + nicotinamide in the extracellular. MAR07142 (EC 3.2.2.5), encoded by CD38 or BST1. Closed in the default model.
- H2O + NAD+ → ADP-ribose + H+ + nicotinamide in the cytosol. MAR07143 (EC 3.2.2.5), encoded by CD38 or BST1. Closed in the default model.
- [protein]-L-arginine + NAD+ → [protein]-omega-N-(ADP-D-ribosyl)-L-arginine + H+ + nicotinamide in the cytosol. MAR07623 (EC 2.4.2.31), encoded by SIRT6 or ART4 or ART1 or ART3 or ART5.
- [protein]-L-arginine + H2O + NAD+ → [protein] + H+ + N(omega)-(ADP-D-ribosyl)-L-arginine + nicotinamide in the cytosol. MAR07625 (EC 2.4.2.31), encoded by SIRT6 or ART4 or ART1 or ART3 or ART5.
- H2O + NADP+ → ADP-ribose-2-phosphate + H+ + nicotinamide in the cytosol. MAR07627 (EC 3.2.2.5), encoded by CD38 or BST1. Closed in the default model.
- H2O + NADP+ → ADP-ribose-2-phosphate + H+ + nicotinamide in the extracellular. MAR08788 (EC 3.2.2.5), encoded by CD38 or BST1.
- ATP + H+ + nicotinamide D-ribonucleotide → NAD+ + PPi in the nucleus. MAR08790 (EC 2.7.7.1), encoded by NMNAT1.

Genes: IDH1, IDH2, CYB5R4, CYB5R3, CYB5R1, CYB5R2, CYB5R5, HAAO, QPRT, ACP3, NT5C2, NT5C1A, NT5C3A, NT5C, NT5E, NT5C3B, RBAK, NT5C1B, NT5M, NT5C1B-RDH14, NMRK2, NMRK1, NAPRT, NUDT12, ENPP3, ENPP1, NMNAT2, NMNAT3, NMNAT1, NADSYN1, NAMPT, NADK, NADK2, ACP5, ACP4, ACP1, PXYLP1, ACP6, ACP7, PNP, CD38, BST1, SIRT6, ART4, ART1, ART3, ART5, NNMT

Subsystem: Nicotinate and nicotinamide metabolism